One subsystem of Gut microbiome atlas model msp_0042, a genome-scale metabolic model of Coprococcus eutactus 2 (metagenomic species pangenome msp_0042): 9 reactions.
The model file names no subsystems; reactions are grouped by the subsystem or pathway that their identifiers have in BiGG, VMH, KEGG or MetaCyc, so a group may be only a fragment of its pathway.

1. Carbonic acid hydro-lyase, EC 4.2.1.1
   H+ + H2CO3 ⇌ H2O + CO2  (cytosol)

2. Ammonia:(acceptor) oxidoreductase, EC 1.7.1.10, 1.7.99.1
   NADH + 2 H+ + Hydroxylamine → H2O + NAD + NH3  (cytosol)

3. Nitrile aminohydrolase, EC 3.5.5.1, 3.5.5.2, 3.5.5.5, 3.5.5.7
   2 H2O + R-CN ⇌ NH3 + Carboxylic acid  (cytosol)

4. ATP:carbamate phosphotransferase, EC 2.7.2.2
   ADP + Carbamoylphosphate → ATP + H+ + Carbamate  (cytosol)

5. carbamate hydro-lyase, EC 4.2.1.104
   2 H+ + Carbamate ⇌ CO2 + NH3  (cytosol)

6. Cyanate C-N-lyase, EC 4.2.1.104
   H+ + H2CO3 + Cyanate → CO2 + Carbamate  (cytosol)

7. reduced ferredoxin:dinitrogen oxidoreductase (ATP-hydrolysing), EC 1.18.6.1
   16 H2O + 16 ATP + N2 + 8 Reducedferredoxin ⇌ 16 ADP + 16 Phosphate + 2 NH3 + 6 H+ + 8 Oxidizedferredoxin + H2  (cytosol)

8. ammonium-hydroxide:NADP+ oxidoreductase, EC 1.7.1.4
   H2O + 3 NAD + NH4OH → 3 NADH + 3 H+ + Nitrite  (cytosol)

9. ethylnitronate:oxygen 2-oxidoreductase (nitrite-forming), EC 1.13.12.16
   O2 + FMNH2 + Ethylnitronate → H2O + FMN + Acetaldehyde + Nitrite  (cytosol)

Subsystem: Nitrogen metabolism